model_WT_Acetone_iML1515 (anicetdji/metabolic-modelling): Glutamate metabolism
Organism: Escherichia coli str. K-12 substr. MG1655
6 reactions and 9 genes.
The model file names no subsystems; reactions are grouped by the subsystem or pathway that their identifiers have in BiGG, VMH, KEGG or MetaCyc, so a group may be only a fragment of its pathway.

- L-Glutamine + H2O → L-Glutamate + Ammonium in the periplasm. Glutaminase (EC 1.4.1.13, 1.4.7.1, 3.5.1.2), encoded by ansB.
- ATP + L-Glutamate + Ammonium → ADP + L-Glutamine + H+ + Phosphate in the cytosol. Glutamine synthetase (EC 6.3.1.2), encoded by glnA.
- L-Glutamine + H2O → L-Glutamate + Ammonium in the cytosol. Glutaminase (EC 1.4.1.13, 1.4.7.1, 3.5.1.2), encoded by glsA or glsB.
- L-Glutamate + H+ → 4-Aminobutanoate + CO2 in the cytosol. Glutamate Decarboxylase (EC 4.1.1.15), encoded by gadA or gadB.
- L-Glutamate + H2O + NADP+ ⇌ 2-Oxoglutarate + H+ + NADPH + Ammonium in the cytosol. Glutamate dehydrogenase (NADP) (EC 1.4.1.13, 1.4.1.3, 1.4.1.4), encoded by gdhA or (gltD and gltB).
- 2-Oxoglutarate + L-Glutamine + H+ + NADPH → 2 L-Glutamate + NADP+ in the cytosol. Glutamate synthase (NADPH) (EC 1.4.1.13), encoded by gltD and gltB.

Genes: glnA, gadA, gadB, gdhA, gltD, gltB, glsA, glsB, ansB